palmitoleate biosynthesis I (from (5Z)-dodec-5-enoate) in an organism or community that the file does not name
Subsystem of filtered-Reactions.tbl (DriesClose/Validation-PaRMMoSaHN), a genome-scale metabolic model of an organism or community that the file does not name. It holds 18 reactions and 2 genes.

- H+ + Octanoyl-ACP + Malonyl-acyl-carrierprotein- -> CO2 + 3-oxodecanoyl-acp + ACP in the cytosol. Octanoyl-[acyl-carrier protein]:malonyl-[acyl-carrier-protein] C-acyltransferase (decarboxylating) (EC 2.3.1.179, 2.3.1.41), encoded by BPNJPA_01105 or BPNJPA_01130.
- H+ + Malonyl-acyl-carrierprotein- + Myristoyl-ACP -> CO2 + ACP + 3-oxohexadecanoyl-acp in the cytosol. Tetradecanoyl-[acyl-carrier protein]:malonyl-[acyl-carrier-protein] C-acyltransferase (decarboxylating) (EC 2.3.1.179, 2.3.1.41), encoded by BPNJPA_01105 or BPNJPA_01130.
- H+ + Malonyl-acyl-carrierprotein- + Dodecanoyl-ACP -> CO2 + ACP + 3-oxotetradecanoyl-acp in the cytosol. dodecanoyl-[acyl-carrier-protein]:malonyl-[acyl-carrier-protein] C-acyltransferase (decarboxylating) (EC 2.3.1.179, 2.3.1.41), encoded by BPNJPA_01105 or BPNJPA_01130.
- H+ + Malonyl-acyl-carrierprotein- + Butyryl-ACP -> CO2 + ACP + 3-Oxohexanoyl-[acp] in the cytosol. butyryl-[acyl-carrier protein]:malonyl-[acyl-carrier-protein] C-acyltransferase (decarboxylating) (EC 2.3.1.179, 2.3.1.41), encoded by BPNJPA_01105 or BPNJPA_01130.
- H+ + Malonyl-acyl-carrierprotein- + Decanoyl-ACP -> CO2 + ACP + 3-oxododecanoyl-acp in the cytosol. Decanoyl-[acyl-carrier protein]:malonyl-[acyl-carrier-protein] C-acyltransferase (decarboxylating) (EC 2.3.1.179, 2.3.1.41), encoded by BPNJPA_01105 or BPNJPA_01130.
- H+ + Malonyl-acyl-carrierprotein- + Hexanoyl-ACP -> CO2 + ACP + 3-oxooctanoyl-acp in the cytosol. hexanoyl-[acyl-carrier protein]:malonyl-[acyl-carrier-protein] C-acyltransferase (decarboxylating) (EC 2.3.1.179, 2.3.1.41), encoded by BPNJPA_01105 or BPNJPA_01130.
- H+ + Malonyl-acyl-carrierprotein- + cis-dec-3-enoyl-[acyl-carrier protein] -> CO2 + ACP + 3-oxo-cis-dodec-5-enoyl-[acyl-carrier protein] in the cytosol. 3-oxoacyl-[acyl-carrier-protein] synthase (n-C12:1) (EC 2.3.1.179, 2.3.1.41), encoded by BPNJPA_01105.
- H+ + Malonyl-acyl-carrierprotein- + cis-dodec-5-enoyl-[acyl-carrier protein] -> CO2 + ACP + 3-oxo-cis-myristol-7-eoyl-[acyl-carrier protein] in the cytosol. 3-oxoacyl-[acyl-carrier-protein] synthase (n-C14:1) (EC 2.3.1.179, 2.3.1.41), encoded by BPNJPA_01105.
- H+ + Malonyl-acyl-carrierprotein- + Tetradecenoyl-ACP -> CO2 + ACP + 3-oxo-cis-palm-9-eoyl-[acyl-carrier protein] in the cytosol. 3-oxoacyl-[acyl-carrier-protein] synthase (n-C16:1) (EC 2.3.1.179, 2.3.1.41), encoded by BPNJPA_01105.
- H+ + Malonyl-acyl-carrierprotein- + Palmitoyl-ACP -> CO2 + ACP + 3-Oxooctadecanoyl-[acyl-carrier protein] in the cytosol. 3-oxoacyl-[acyl-carrier-protein] synthase (n-C18:0) (EC 2.3.1.179, 2.3.1.41), encoded by BPNJPA_01105.
- H+ + Malonyl-acyl-carrierprotein- + Hexadecenoyl-ACP -> CO2 + ACP + 3-oxo-cis-vacc-11-enoyl-[acyl-carrier protein] in the cytosol. 3-oxoacyl-[acyl-carrier-protein] synthase (n-C18:1) (EC 2.3.1.179, 2.3.1.41), encoded by BPNJPA_01105.
- 12 H+ + 8 NADPH + 4 Malonyl-acyl-carrierprotein- + Iso-C6:0 ACP -> 4 CO2 + 4 H2O + 8 NADP + 4 ACP + Iso-C14:0 ACP in the cytosol. b-ketoacyl synthetase (Iso-C14:0) (EC 2.3.1.179, 2.3.1.41), encoded by BPNJPA_01105.
- 12 H+ + 8 NADPH + 4 Malonyl-acyl-carrierprotein- + Iso-C7:0 ACP -> 4 CO2 + 4 H2O + 8 NADP + 4 ACP + iso-C15:0 ACP in the cytosol. b-ketoacyl synthetase (Iso-C15:0) (EC 2.3.1.179, 2.3.1.41), encoded by BPNJPA_01105.
- 15 H+ + 10 NADPH + 5 Malonyl-acyl-carrierprotein- + Fatty Acid (n-C5:0 ACP) -> 5 CO2 + 5 H2O + 10 NADP + 5 ACP + pentadecanoyl-ACP (n-C15:0ACP) in the cytosol. b-ketoacyl synthetase (C15:0) (EC 2.3.1.179, 2.3.1.41), encoded by BPNJPA_01105.
- 15 H+ + 10 NADPH + 5 Malonyl-acyl-carrierprotein- + Iso-C6:0 ACP -> 5 CO2 + 5 H2O + 10 NADP + 5 ACP + Iso-C16:0 ACP in the cytosol. b-ketoacyl synthetase (Iso-C16:0) (EC 2.3.1.179, 2.3.1.41), encoded by BPNJPA_01105.
- 18 H+ + 12 NADPH + 6 Malonyl-acyl-carrierprotein- + Fatty Acid (n-C5:0 ACP) -> 6 CO2 + 6 H2O + 12 NADP + 6 ACP + heptadecanoyl-ACP (n-C17:0ACP) in the cytosol. b-ketoacyl synthetase (C17:0) (EC 2.3.1.179, 2.3.1.41), encoded by BPNJPA_01105.
- H+ + Malonyl-acyl-carrierprotein- -> CO2 + Acetyl-ACP in the cytosol. MALONYL-ACPDECARBOX-RXN (EC 2.3.1.179, 2.3.1.41), encoded by BPNJPA_01105.
- H+ + Malonyl-acyl-carrierprotein- + Acetyl-ACP -> CO2 + ACP + Acetoacetyl-ACP in the cytosol. Acyl-[acyl-carrier-protein]:malonyl-[acyl-carrier-protein] C-acyltransferase (decarboxylating) (EC 2.3.1.179, 2.3.1.41), encoded by BPNJPA_01105 or BPNJPA_01130.